A KEGG organism pathway
Organism: Brevundimonas sp. LM2 (Prokaryotes > Bacteria > Alphaproteobacteria > Brevundimonas)
Derived from the reference map by orthology, which does not show that the pathway is active here.

Genes
- BZG35_10625: type I secretion protein TolC [K12340]
- BZG35_11910: type II secretion system protein GspD [K02453]
- BZG35_11915: hypothetical protein [K02452]
- BZG35_11950: type II secretion system protein GspF [K02455]
- BZG35_11930: type II secretion system protein GspG [K02456]
- BZG35_11925: type II secretion system protein GspH [K02457]
- BZG35_11920: type II secretion system protein GspI [K02458]
- BZG35_11960: hypothetical protein [K02459]
- BZG35_03370: hypothetical protein [K02460]
- BZG35_11935: hypothetical protein [K02461]
- BZG35_11940: hypothetical protein [K02462]
- BZG35_11945: type II secretion system protein GspE [K02454; EC 7.4.2.8]
- BZG35_11845: protein-export membrane protein SecD [K03072]
- BZG35_11840: protein-export membrane protein SecF [K03074]
- BZG35_07640: preprotein translocase subunit SecE [K03073]
- BZG35_10460: preprotein translocase subunit SecG [K03075]
- BZG35_06895: preprotein translocase subunit SecY [K03076]
- BZG35_11850: preprotein translocase subunit YajC [K03210]
- BZG35_17280: membrane protein insertase YidC [K03217]
- BZG35_00125: preprotein translocase subunit SecA [K03070; EC 7.4.2.8]
- BZG35_00705: signal recognition particle-docking protein FtsY [K03110]
- BZG35_01405: protein-export chaperone SecB [K03071]
- BZG35_02945: signal recognition particle protein [K03106; EC 3.6.5.4]
- BZG35_11540: Sec-independent protein translocase TatA [K03116]
- BZG35_11535: twin arginine-targeting protein translocase TatB [K03117]
- BZG35_11530: twin arginine-targeting protein translocase TatC [K03118]
- BZG35_02205: conjugal transfer protein TraG [K03205; EC 7.4.2.8]
- BZG35_17160: conjugal transfer protein TraG [K03205; EC 7.4.2.8]
- BZG35_08525: conjugal transfer protein TraG [K03205; EC 7.4.2.8]

The pathway described above: Bacterial secretion system - Brevundimonas sp. LM2
KEGG pathway brl03070
Class: Environmental Information Processing > Membrane transport
